AGORA2 Anaerostipes hadrus DSM 3319: Folate metabolism
Organism: Anaerostipes hadrus DSM 3319
24 reactions and 19 genes.

- chorismate + L-glutamine -> 4-amino-4-deoxychorismate + L-glutamate in the cytosol. 4-amino-4-deoxychorismate synthase (EC 2.6.1.85), encoded by 649757.3.2580_21.peg or 649757.3.2581_22.peg.
- 4-amino-4-deoxychorismate -> 4-Aminobenzoate + H+ + Pyruvate in the cytosol. 4-aminobenzoate synthase (EC 4.1.3.38), encoded by 649757.3.2582.peg.
- 2-Amino-4-hydroxy-6-hydroxymethyl-7,8-dihydropteridine + 4-Aminobenzoate -> Dihydropteroate + H2O in the cytosol. dihydropteroate synthase (EC 2.5.1.15), encoded by g.32259.CDS.2036.
- ATP + Dihydropteroate + L-glutamate -> ADP + 7,8-Dihydrofolate + H+ + phosphate in the cytosol. dihydrofolate synthase (EC 6.3.2.12), encoded by 649757.3.1200_11_19.peg or 649757.3.2395_11_19.peg.
- 7,8-Dihydrofolate + NADP+ <-> Folate + NADPH in the cytosol. dihydrofolate reductase (EC 1.5.1.3), encoded by g.32259.CDS.1527.
- 7,8-Dihydrofolate + H+ + NADPH <-> NADP+ + 5,6,7,8-Tetrahydrofolate in the cytosol. Dihydrofolate Reductase (EC 1.5.1.3), encoded by 649757.3.1760_12.peg.
- ATP + L-glutamate + 5,6,7,8-Tetrahydrofolate -> ADP + H+ + phosphate + Tetrahydrofolyl-[Glu](2) in the cytosol. TetrahydrofolateL-glutamate gamma-ligase (ADP-forming) (EC 6.3.2.17), encoded by 649757.3.1200_11_19.peg or 649757.3.2395_11_19.peg.
- ATP + Formate + 5,6,7,8-Tetrahydrofolate -> 10-Formyltetrahydrofolate + ADP + phosphate in the cytosol. Formate-Tetrahydrofolate Ligase (EC 6.3.2.17), encoded by g.32259.CDS.917.
- 10-Formyltetrahydrofolate + ATP + 4 L-glutamate -> 10-formyltetrahydrofolate-[Glu](5) + ADP + 3 H2O + H+ + phosphate in the cytosol. Folylpolyglutamate Synthetase (10Fthf) (EC 6.3.2.17), encoded by (g.32259.CDS.1356 or g.32259.CDS.2441) and (g.32259.CDS.1356 or g.32259.CDS.2441).
- H2O + 5,10-Methenyltetrahydrofolate <-> 10-Formyltetrahydrofolate + H+ in the cytosol. Methenyltetrahydrofolate Cyclohydrolase (EC 3.5.4.9), encoded by (g.32259.CDS.796 and g.32259.CDS.796) or g.32259.CDS.917.
- 2-Amino-4-hydroxy-6-hydroxymethyl-7,8-dihydropteridine diphosphate + 4-Aminobenzoate -> Dihydropteroate + Diphosphate in the cytosol. dihydropteroate synthase (EC 2.5.1.15), encoded by 649757.3.2397.peg.
- 7,8-dihydroneopterin 3-triphosphate(4-) + 3 H2O -> Dihydroneopterin + 2 H+ + 3 phosphate in the cytosol. alkaline phosphatase (Dihydroneopterin) (EC 3.1.3.1), encoded by g.32259.CDS.2530.
- Dihydroneopterin -> 2-Amino-4-hydroxy-6-hydroxymethyl-7,8-dihydropteridine + glycolaldehyde in the cytosol. dihydroneopterin aldolase (EC 4.1.2.25), encoded by 649757.3.2398_7.peg.
- 2-Amino-4-hydroxy-6-hydroxymethyl-7,8-dihydropteridine + ATP -> 2-Amino-4-hydroxy-6-hydroxymethyl-7,8-dihydropteridine diphosphate + AMP + H+ in the cytosol. 2-amino-4-hydroxy-6-hydroxymethyldihydropteridine diphosphokinase (EC 2.7.6.3), encoded by 649757.3.2398_7.peg.
- meso-2,6-Diaminoheptanedioate + H2O + NADP+ <-> H+ + L-2-Amino-6-oxopimelate + NADPH + Ammonium in the cytosol. Meso-diaminopimelate D-dehydrogenase (EC 1.4.1.16), encoded by 649757.3.206.peg.
- 7,8-dihydroneopterin 3-triphosphate(4-) + H2O -> Dihydroneopterin monophosphate + H+ + Diphosphate in the cytosol. Dihydroneopterin triphosphate pyrophosphatase (EC 3.6.1.-), no gene assigned.
- Dihydroneopterin monophosphate + H2O -> Dihydroneopterin + phosphate in the cytosol. Dihydroneopterin monophosphate dephosphorylase (EC 3.6.1.-), no gene assigned.
- 5-formyltetrahydrofolate(2-) + ATP -> ADP + 5,10-Methenyltetrahydrofolate + phosphate in the cytosol. 5-Formethyltetrahydrofolate Cyclo-Ligase (EC 6.3.3.2), encoded by g.32259.CDS.747.
- 5,10-Methylenetetrahydrofolate + NADP+ <-> 5,10-Methenyltetrahydrofolate + NADPH in the cytosol. Methylenetetrahydrofolate Dehydrogenase (NADP) (EC 1.5.1.5), encoded by g.32259.CDS.796 and g.32259.CDS.796.
- 5-Methyltetrahydrofolate + NADP+ <-> 2 H+ + 5,10-Methylenetetrahydrofolate + NADPH in the cytosol. methylenetetrahydrofolate reductase NADPH2 (EC 1.5.1.20), encoded by g.32259.CDS.1590.
- GTP + H2O -> Formamidopyrimidine nucleoside triphosphate in the cytosol. GTP 7, 8-8, 9-Dihydrolase (EC 3.5.4.16), encoded by g.32259.CDS.2073.
- Formamidopyrimidine nucleoside triphosphate + H2O -> 2,5-Diaminopyrimidine nucleoside triphosphate + Formate + H+ in the cytosol. Formamidopyrimidine Nucleoside Triphosphate 7, 8-8, 9-Dihydrolase (EC 3.5.4.16), encoded by g.32259.CDS.2073.
- 2,5-Diaminopyrimidine nucleoside triphosphate -> 2,5-Diamino-6-(5-triphosphoryl-3,4-trihydroxy-2-oxopentyl)- amino-4-oxopyrimidine in the cytosol. GTP 7, 8-8, 9-Dihydrolase (EC 3.5.4.16), encoded by g.32259.CDS.2073.
- 7,8-dihydroneopterin 3-triphosphate(4-) + H2O -> 2,5-Diamino-6-(5-triphosphoryl-3,4-trihydroxy-2-oxopentyl)- amino-4-oxopyrimidine in the cytosol. 2-Amino-4-Hydroxy-6- (Erythro-1, 2, 3-Trihydroxypropyl) Dihydropteridine Triphosphate 7, 8-8, 9-Dihydrolase (EC 3.5.4.16), encoded by g.32259.CDS.2073.